AGORA2 Bacillus atrophaeus BACI051 E: Starch and sucrose metabolism
Organism: Bacillus atrophaeus BACI051 E
24 reactions and 19 genes.

1. 2-Deoxy-D-glucose 6-phosphate phosphohydrolase, EC 3.1.3.68
   2-Deoxy-D-glucose 6-phosphate + H2O <=> 2-deoxy-D-glucose + H+ + phosphate  (cytosol)
   Genes: WP_003327640.1

2. Alpha-Amylase, Extracellular (Strch1 -> Strch2)
   8 H2O + starch, structure 1 (1,6-{7[1,4-Glc], 4[1,4-Glc]}) => 8 D-glucose + starch, structure 2 (1,6-{2[1,4-Glc], [1,4-Glc]})  (extracellular space)

3. Oligo-1, 6-Glucosidase (Strch2 ->Strch3), Extracellular
   H2O + starch, structure 2 (1,6-{2[1,4-Glc], [1,4-Glc]}) => D-glucose + Maltose  (extracellular space)

4. 1,4-beta-D-Glucan glucohydrolase, EC 3.2.1.21
   cellobiose + H2O => 2 D-glucose  (cytosol)
   Genes: BAC51E_RS13355

5. beta-glucosidase (methyl-alpha-D-glucoside), EC 3.2.1.21
   H2O + alpha-Methyl-D-glucoside <=> D-glucose + methanol  (cytosol)
   Genes: BAC51E_RS13355

6. beta-glucosidase, EC 3.2.1.21
   H2O + beta-Methylglucoside <=> D-glucose + methanol  (cytosol)
   Genes: BAC51E_RS13355

7. Sucrose:sucrose 1F-beta-D-fructosyltransferase
   2 Sucrose <=> 1F-beta-D-Fructosylsucrose + D-glucose  (cytosol)
   Genes: WP_003327146.1 or BAC51E_RS11105

8. Maltodextrin glucosidase (dextrin), EC 3.2.1.20
   Dextrin + 5 H2O => 6 D-glucose  (cytosol)
   Genes: BAC51E_RS13680

9. beta-fructofuranosidase, EC 3.2.1.26
   H2O + Sucrose 6-phosphate => D-Fructose + D-Glucose 6-phosphate  (cytosol)

10. glycogen synthase (ADPGlc), EC 2.4.1.21
   ADP alpha-D-glucoside(2-) => ADP + Glycogen + H+  (cytosol)
   Genes: BAC51E_RS06015

11. glycogen phosphorylase
   Glycogen + phosphate => D-Glucose 1-phosphate  (cytosol)
   Genes: BAC51E_RS06010 or WP_003324905.1

12. 3 phospho D glyceroyl phosphate alpha D glucose 1 phosphate 6 phosphotransferase
   3-Phospho-D-glyceroyl phosphate + D-Glucose 1-phosphate => 3-Phospho-D-glycerate + Alpha-D-Glucose 1,6-bisphosphate  (cytosol)
   Genes: BAC51E_RS05175

13. Glucose-1-phosphate cytidylyltransferase (EC 2.7.7.33)
   CTP + D-Glucose 1-phosphate + H+ <=> CDPglucose + Diphosphate  (cytosol)
   Genes: BAC51E_RS00945 or AAHT65_RS10875

14. D Glucose 1 phosphate D glucose 1 phosphate 6 phosphotransferase irreversible
   2 D-Glucose 1-phosphate + H+ => Alpha-D-Glucose 1,6-bisphosphate + D-glucose  (cytosol)
   Genes: WP_003325672.1

15. Isomaltose 6-alpha-D-glucanohydrolase, EC 3.2.1.10
   H2O + Isomaltose, Brachiose => 2 D-glucose  (cytosol)
   Genes: BAC51E_RS13680

16. maltose-6-phosphate hydrolase, EC 3.2.1.122
   H2O + Maltose 6-phosphate => D-Glucose 6-phosphate + D-glucose  (cytosol)
   Genes: BAC51E_RS20125

17. Maltodextrin glucosidase (maltoheptaose), EC 3.2.1.1
   H2O + maltoheptaose => D-glucose + Maltohexaose  (cytosol)
   Genes: BAC51E_RS13680

18. Maltodextrin glucosidase (maltohexaose), EC 3.2.1.1
   H2O + Maltohexaose => D-glucose + maltopentaose  (cytosol)
   Genes: BAC51E_RS13680

19. Maltodextrin glucosidase (maltopentaose), EC 3.2.1.1
   H2O + maltopentaose => D-glucose + Maltotetraose  (cytosol)
   Genes: BAC51E_RS13680

20. Maltodextrin glucosidase (maltotetraose), EC 3.2.1.1
   H2O + Maltotetraose => D-glucose + maltotriose  (cytosol)
   Genes: BAC51E_RS13680

21. Maltodextrin Glucosidase (Maltotriose), EC 3.2.1.20
   H2O + maltotriose => D-glucose + Maltose  (cytosol)
   Genes: BAC51E_RS13680

22. Alpha-Glucosidase, EC 3.2.1.20
   H2O + Maltose => 2 D-glucose  (cytosol)
   Genes: BAC51E_RS13680 or (WP_003327201.1 or BAC51E_RS09550 or WP_003328000.1)

23. maltose O-acetyltransferase, EC 2.3.1.79
   Acetyl-CoA + Maltose <=> Acetyl-maltose + CoA  (cytosol)
   Genes: WP_003326430.1 or BAC51E_RS15100

24. trehalose-6-phosphate hydrolase, EC 3.2.1.93
   H2O + alpha,alpha-Trehalose 6-phosphate => D-Glucose 6-phosphate + D-glucose  (cytosol)
   Genes: BAC51E_RS19925